EColiCore2 (ECC2) (klamt-lab/CommModelPy): Transport (part 14 of 20)
Organism: an organism or community that the file does not name
2414 reactions.
The model file names no subsystems; reactions are grouped by the subsystem or pathway that their identifiers have in BiGG, VMH, KEGG or MetaCyc, so a group may be only a fragment of its pathway.

reaction | equation | compartment | EC | gene rule | PMID
Exchange for 34hpp_c_ecoli2 from single species ecoli2 to exchange compartment | 3-(4-Hydroxyphenyl)pyruvate [internal_Species] + EXCHG_ecoli2_34hpp_c_to_34hpp_PSEUDOMET_REV [exchg] => Exchange compartment metabolite 34hpp [exchange] + EXCHG_ecoli2_34hpp_c_to_34hpp_PSEUDOMET_FWD [exchg] | several | - | - | - Closed in the default model.
34hpp_c_to_34hpp_PSEUDOREAC2_FWD_ecoli2 | EXCHG_ecoli2_34hpp_c_to_34hpp_PSEUDOMET_FWD [exchg] + 0.333333 H2O [internal_Species] + 0.333333 ATP [internal_Species] => 0.333333 ADP [internal_Species] + 0.333333 H+ [internal_Species] + 0.333333 Phosphate [internal_Species] | several | - | - | -
Exchange for orot5p_c_ecoli2 from single species ecoli2 to exchange compartment | Orotidine5#-phosphate [internal_Species] + EXCHG_ecoli2_orot5p_c_to_orot5p_PSEUDOMET_REV [exchg] => Exchange compartment metabolite orot5p [exchange] + EXCHG_ecoli2_orot5p_c_to_orot5p_PSEUDOMET_FWD [exchg] | several | - | - | - Closed in the default model.
orot5p_c_to_orot5p_PSEUDOREAC2_FWD_ecoli2 | EXCHG_ecoli2_orot5p_c_to_orot5p_PSEUDOMET_FWD [exchg] + 0.333333 H2O [internal_Species] + 0.333333 ATP [internal_Species] => 0.333333 ADP [internal_Species] + 0.333333 H+ [internal_Species] + 0.333333 Phosphate [internal_Species] | several | - | - | -
Exchange for eig3p_c_ecoli2 from single species ecoli2 to exchange compartment | D-erythro-1-(Imidazol-4-yl)glycerol3-phosphate [internal_Species] + EXCHG_ecoli2_eig3p_c_to_eig3p_PSEUDOMET_REV [exchg] => Exchange compartment metabolite eig3p [exchange] + EXCHG_ecoli2_eig3p_c_to_eig3p_PSEUDOMET_FWD [exchg] | several | - | - | - Closed in the default model.
eig3p_c_to_eig3p_PSEUDOREAC2_FWD_ecoli2 | EXCHG_ecoli2_eig3p_c_to_eig3p_PSEUDOMET_FWD [exchg] + 0.333333 H2O [internal_Species] + 0.333333 ATP [internal_Species] => 0.333333 ADP [internal_Species] + 0.333333 H+ [internal_Species] + 0.333333 Phosphate [internal_Species] | several | - | - | -
Exchange for 3ohdcoa_c_ecoli2 from single species ecoli2 to exchange compartment | 3-Oxohexadecanoyl-CoA [internal_Species] + EXCHG_ecoli2_3ohdcoa_c_to_3ohdcoa_PSEUDOMET_REV [exchg] => Exchange compartment metabolite 3ohdcoa [exchange] + EXCHG_ecoli2_3ohdcoa_c_to_3ohdcoa_PSEUDOMET_FWD [exchg] | several | - | - | - Closed in the default model.
3ohdcoa_c_to_3ohdcoa_PSEUDOREAC2_FWD_ecoli2 | EXCHG_ecoli2_3ohdcoa_c_to_3ohdcoa_PSEUDOMET_FWD [exchg] + 0.333333 H2O [internal_Species] + 0.333333 ATP [internal_Species] => 0.333333 ADP [internal_Species] + 0.333333 H+ [internal_Species] + 0.333333 Phosphate [internal_Species] | several | - | - | -
Exchange for 2ippm_c_ecoli2 from single species ecoli2 to exchange compartment | 2-Isopropylmaleate [internal_Species] + EXCHG_ecoli2_2ippm_c_to_2ippm_PSEUDOMET_REV [exchg] => Exchange compartment metabolite 2ippm [exchange] + EXCHG_ecoli2_2ippm_c_to_2ippm_PSEUDOMET_FWD [exchg] | several | - | - | - Closed in the default model.
2ippm_c_to_2ippm_PSEUDOREAC2_FWD_ecoli2 | EXCHG_ecoli2_2ippm_c_to_2ippm_PSEUDOMET_FWD [exchg] + 0.333333 H2O [internal_Species] + 0.333333 ATP [internal_Species] => 0.333333 ADP [internal_Species] + 0.333333 H+ [internal_Species] + 0.333333 Phosphate [internal_Species] | several | - | - | -
Exchange for tdcoa_c_ecoli2 from single species ecoli2 to exchange compartment | Tetradecanoyl-CoA(n-C14:0CoA) [internal_Species] + EXCHG_ecoli2_tdcoa_c_to_tdcoa_PSEUDOMET_REV [exchg] => Exchange compartment metabolite tdcoa [exchange] + EXCHG_ecoli2_tdcoa_c_to_tdcoa_PSEUDOMET_FWD [exchg] | several | - | - | - Closed in the default model.
tdcoa_c_to_tdcoa_PSEUDOREAC2_FWD_ecoli2 | EXCHG_ecoli2_tdcoa_c_to_tdcoa_PSEUDOMET_FWD [exchg] + 0.333333 H2O [internal_Species] + 0.333333 ATP [internal_Species] => 0.333333 ADP [internal_Species] + 0.333333 H+ [internal_Species] + 0.333333 Phosphate [internal_Species] | several | - | - | -
Exchange for xmp_c_ecoli2 from single species ecoli2 to exchange compartment | Xanthosine5#-phosphate [internal_Species] + EXCHG_ecoli2_xmp_c_to_xmp_PSEUDOMET_REV [exchg] => Exchange compartment metabolite xmp [exchange] + EXCHG_ecoli2_xmp_c_to_xmp_PSEUDOMET_FWD [exchg] | several | - | - | - Closed in the default model.
xmp_c_to_xmp_PSEUDOREAC2_FWD_ecoli2 | EXCHG_ecoli2_xmp_c_to_xmp_PSEUDOMET_FWD [exchg] + 0.333333 H2O [internal_Species] + 0.333333 ATP [internal_Species] => 0.333333 ADP [internal_Species] + 0.333333 H+ [internal_Species] + 0.333333 Phosphate [internal_Species] | several | - | - | -
Exchange for gthox_c_ecoli2 from single species ecoli2 to exchange compartment | Oxidizedglutathione [internal_Species] + EXCHG_ecoli2_gthox_c_to_gthox_PSEUDOMET_REV [exchg] => Exchange compartment metabolite gthox [exchange] + EXCHG_ecoli2_gthox_c_to_gthox_PSEUDOMET_FWD [exchg] | several | - | - | - Closed in the default model.
gthox_c_to_gthox_PSEUDOREAC2_FWD_ecoli2 | EXCHG_ecoli2_gthox_c_to_gthox_PSEUDOMET_FWD [exchg] + 0.333333 H2O [internal_Species] + 0.333333 ATP [internal_Species] => 0.333333 ADP [internal_Species] + 0.333333 H+ [internal_Species] + 0.333333 Phosphate [internal_Species] | several | - | - | -
Exchange for fpram_c_ecoli2 from single species ecoli2 to exchange compartment | 2-(Formamido)-N1-(5-phospho-D-ribosyl)acetamidine [internal_Species] + EXCHG_ecoli2_fpram_c_to_fpram_PSEUDOMET_REV [exchg] => Exchange compartment metabolite fpram [exchange] + EXCHG_ecoli2_fpram_c_to_fpram_PSEUDOMET_FWD [exchg] | several | - | - | - Closed in the default model.
fpram_c_to_fpram_PSEUDOREAC2_FWD_ecoli2 | EXCHG_ecoli2_fpram_c_to_fpram_PSEUDOMET_FWD [exchg] + 0.333333 H2O [internal_Species] + 0.333333 ATP [internal_Species] => 0.333333 ADP [internal_Species] + 0.333333 H+ [internal_Species] + 0.333333 Phosphate [internal_Species] | several | - | - | -
Exchange for 1hdec9eg3p_c_ecoli2 from single species ecoli2 to exchange compartment | 1-hexadec-9-enoyl-sn-glycerol3-phosphate [internal_Species] + EXCHG_ecoli2_1hdec9eg3p_c_to_1hdec9eg3p_PSEUDOMET_REV [exchg] => Exchange compartment metabolite 1hdec9eg3p [exchange] + EXCHG_ecoli2_1hdec9eg3p_c_to_1hdec9eg3p_PSEUDOMET_FWD [exchg] | several | - | - | - Closed in the default model.
1hdec9eg3p_c_to_1hdec9eg3p_PSEUDOREAC2_FWD_ecoli2 | EXCHG_ecoli2_1hdec9eg3p_c_to_1hdec9eg3p_PSEUDOMET_FWD [exchg] + 0.333333 H2O [internal_Species] + 0.333333 ATP [internal_Species] => 0.333333 ADP [internal_Species] + 0.333333 H+ [internal_Species] + 0.333333 Phosphate [internal_Species] | several | - | - | -
Exchange for hxcoa_c_ecoli2 from single species ecoli2 to exchange compartment | Hexanoyl-CoA(n-C6:0CoA) [internal_Species] + EXCHG_ecoli2_hxcoa_c_to_hxcoa_PSEUDOMET_REV [exchg] => Exchange compartment metabolite hxcoa [exchange] + EXCHG_ecoli2_hxcoa_c_to_hxcoa_PSEUDOMET_FWD [exchg] | several | - | - | - Closed in the default model.
hxcoa_c_to_hxcoa_PSEUDOREAC2_FWD_ecoli2 | EXCHG_ecoli2_hxcoa_c_to_hxcoa_PSEUDOMET_FWD [exchg] + 0.333333 H2O [internal_Species] + 0.333333 ATP [internal_Species] => 0.333333 ADP [internal_Species] + 0.333333 H+ [internal_Species] + 0.333333 Phosphate [internal_Species] | several | - | - | -
Exchange for iscu__4fe4s_c_ecoli2 from single species ecoli2 to exchange compartment | IscUwithbound[4Fe-4S]cluster [internal_Species] + EXCHG_ecoli2_iscu__4fe4s_c_to_iscu__4fe4s_PSEUDOMET_REV [exchg] => Exchange compartment metabolite iscu__4fe4s [exchange] + EXCHG_ecoli2_iscu__4fe4s_c_to_iscu__4fe4s_PSEUDOMET_FWD [exchg] | several | - | - | - Closed in the default model.
iscu__4fe4s_c_to_iscu__4fe4s_PSEUDOREAC2_FWD_ecoli2 | EXCHG_ecoli2_iscu__4fe4s_c_to_iscu__4fe4s_PSEUDOMET_FWD [exchg] + 0.333333 H2O [internal_Species] + 0.333333 ATP [internal_Species] => 0.333333 ADP [internal_Species] + 0.333333 H+ [internal_Species] + 0.333333 Phosphate [internal_Species] | several | - | - | -
Exchange for g6p_c_ecoli2 from single species ecoli2 to exchange compartment | D-Glucose6-phosphate [internal_Species] + EXCHG_ecoli2_g6p_c_to_g6p_PSEUDOMET_REV [exchg] => Exchange compartment metabolite g6p [exchange] + EXCHG_ecoli2_g6p_c_to_g6p_PSEUDOMET_FWD [exchg] | several | - | - | - Closed in the default model.
g6p_c_to_g6p_PSEUDOREAC2_FWD_ecoli2 | EXCHG_ecoli2_g6p_c_to_g6p_PSEUDOMET_FWD [exchg] + 0.333333 H2O [internal_Species] + 0.333333 ATP [internal_Species] => 0.333333 ADP [internal_Species] + 0.333333 H+ [internal_Species] + 0.333333 Phosphate [internal_Species] | several | - | - | -
Exchange for gcald_c_ecoli2 from single species ecoli2 to exchange compartment | Glycolaldehyde [internal_Species] + EXCHG_ecoli2_gcald_c_to_gcald_PSEUDOMET_REV [exchg] => Exchange compartment metabolite gcald [exchange] + EXCHG_ecoli2_gcald_c_to_gcald_PSEUDOMET_FWD [exchg] | several | - | - | - Closed in the default model.
gcald_c_to_gcald_PSEUDOREAC2_FWD_ecoli2 | EXCHG_ecoli2_gcald_c_to_gcald_PSEUDOMET_FWD [exchg] + 0.333333 H2O [internal_Species] + 0.333333 ATP [internal_Species] => 0.333333 ADP [internal_Species] + 0.333333 H+ [internal_Species] + 0.333333 Phosphate [internal_Species] | several | - | - | -
Exchange for gar_c_ecoli2 from single species ecoli2 to exchange compartment | N1-(5-Phospho-D-ribosyl)glycinamide [internal_Species] + EXCHG_ecoli2_gar_c_to_gar_PSEUDOMET_REV [exchg] => Exchange compartment metabolite gar [exchange] + EXCHG_ecoli2_gar_c_to_gar_PSEUDOMET_FWD [exchg] | several | - | - | - Closed in the default model.
gar_c_to_gar_PSEUDOREAC2_FWD_ecoli2 | EXCHG_ecoli2_gar_c_to_gar_PSEUDOMET_FWD [exchg] + 0.333333 H2O [internal_Species] + 0.333333 ATP [internal_Species] => 0.333333 ADP [internal_Species] + 0.333333 H+ [internal_Species] + 0.333333 Phosphate [internal_Species] | several | - | - | -
Exchange for uacgam_c_ecoli2 from single species ecoli2 to exchange compartment | UDP-N-acetyl-D-glucosamine [internal_Species] + EXCHG_ecoli2_uacgam_c_to_uacgam_PSEUDOMET_REV [exchg] => Exchange compartment metabolite uacgam [exchange] + EXCHG_ecoli2_uacgam_c_to_uacgam_PSEUDOMET_FWD [exchg] | several | - | - | - Closed in the default model.
uacgam_c_to_uacgam_PSEUDOREAC2_FWD_ecoli2 | EXCHG_ecoli2_uacgam_c_to_uacgam_PSEUDOMET_FWD [exchg] + 0.333333 H2O [internal_Species] + 0.333333 ATP [internal_Species] => 0.333333 ADP [internal_Species] + 0.333333 H+ [internal_Species] + 0.333333 Phosphate [internal_Species] | several | - | - | -
Exchange for lys__L_c_ecoli2 from single species ecoli2 to exchange compartment | L-Lysine [internal_Species] + EXCHG_ecoli2_lys__L_c_to_lys__L_PSEUDOMET_REV [exchg] => Exchange compartment metabolite lys__L [exchange] + EXCHG_ecoli2_lys__L_c_to_lys__L_PSEUDOMET_FWD [exchg] | several | - | - | - Closed in the default model.
lys__L_c_to_lys__L_PSEUDOREAC2_FWD_ecoli2 | EXCHG_ecoli2_lys__L_c_to_lys__L_PSEUDOMET_FWD [exchg] + 0.333333 H2O [internal_Species] + 0.333333 ATP [internal_Species] => 0.333333 ADP [internal_Species] + 0.333333 H+ [internal_Species] + 0.333333 Phosphate [internal_Species] | several | - | - | -
Exchange for sl2a6o_c_ecoli2 from single species ecoli2 to exchange compartment | N-Succinyl-2-L-amino-6-oxoheptanedioate [internal_Species] + EXCHG_ecoli2_sl2a6o_c_to_sl2a6o_PSEUDOMET_REV [exchg] => Exchange compartment metabolite sl2a6o [exchange] + EXCHG_ecoli2_sl2a6o_c_to_sl2a6o_PSEUDOMET_FWD [exchg] | several | - | - | - Closed in the default model.
sl2a6o_c_to_sl2a6o_PSEUDOREAC2_FWD_ecoli2 | EXCHG_ecoli2_sl2a6o_c_to_sl2a6o_PSEUDOMET_FWD [exchg] + 0.333333 H2O [internal_Species] + 0.333333 ATP [internal_Species] => 0.333333 ADP [internal_Species] + 0.333333 H+ [internal_Species] + 0.333333 Phosphate [internal_Species] | several | - | - | -
Exchange for gdp_c_ecoli2 from single species ecoli2 to exchange compartment | GDP [internal_Species] + EXCHG_ecoli2_gdp_c_to_gdp_PSEUDOMET_REV [exchg] => Exchange compartment metabolite gdp [exchange] + EXCHG_ecoli2_gdp_c_to_gdp_PSEUDOMET_FWD [exchg] | several | - | - | - Closed in the default model.
gdp_c_to_gdp_PSEUDOREAC2_FWD_ecoli2 | EXCHG_ecoli2_gdp_c_to_gdp_PSEUDOMET_FWD [exchg] + 0.333333 H2O [internal_Species] + 0.333333 ATP [internal_Species] => 0.333333 ADP [internal_Species] + 0.333333 H+ [internal_Species] + 0.333333 Phosphate [internal_Species] | several | - | - | -
Exchange for td2coa_c_ecoli2 from single species ecoli2 to exchange compartment | trans-Tetradec-2-enoyl-CoA [internal_Species] + EXCHG_ecoli2_td2coa_c_to_td2coa_PSEUDOMET_REV [exchg] => Exchange compartment metabolite td2coa [exchange] + EXCHG_ecoli2_td2coa_c_to_td2coa_PSEUDOMET_FWD [exchg] | several | - | - | - Closed in the default model.
td2coa_c_to_td2coa_PSEUDOREAC2_FWD_ecoli2 | EXCHG_ecoli2_td2coa_c_to_td2coa_PSEUDOMET_FWD [exchg] + 0.333333 H2O [internal_Species] + 0.333333 ATP [internal_Species] => 0.333333 ADP [internal_Species] + 0.333333 H+ [internal_Species] + 0.333333 Phosphate [internal_Species] | several | - | - | -
Exchange for iasp_c_ecoli2 from single species ecoli2 to exchange compartment | Iminoaspartate [internal_Species] + EXCHG_ecoli2_iasp_c_to_iasp_PSEUDOMET_REV [exchg] => Exchange compartment metabolite iasp [exchange] + EXCHG_ecoli2_iasp_c_to_iasp_PSEUDOMET_FWD [exchg] | several | - | - | - Closed in the default model.
iasp_c_to_iasp_PSEUDOREAC2_FWD_ecoli2 | EXCHG_ecoli2_iasp_c_to_iasp_PSEUDOMET_FWD [exchg] + 0.333333 H2O [internal_Species] + 0.333333 ATP [internal_Species] => 0.333333 ADP [internal_Species] + 0.333333 H+ [internal_Species] + 0.333333 Phosphate [internal_Species] | several | - | - | -
Exchange for dcamp_c_ecoli2 from single species ecoli2 to exchange compartment | N6-(1,2-Dicarboxyethyl)-AMP [internal_Species] + EXCHG_ecoli2_dcamp_c_to_dcamp_PSEUDOMET_REV [exchg] => Exchange compartment metabolite dcamp [exchange] + EXCHG_ecoli2_dcamp_c_to_dcamp_PSEUDOMET_FWD [exchg] | several | - | - | - Closed in the default model.
dcamp_c_to_dcamp_PSEUDOREAC2_FWD_ecoli2 | EXCHG_ecoli2_dcamp_c_to_dcamp_PSEUDOMET_FWD [exchg] + 0.333333 H2O [internal_Species] + 0.333333 ATP [internal_Species] => 0.333333 ADP [internal_Species] + 0.333333 H+ [internal_Species] + 0.333333 Phosphate [internal_Species] | several | - | - | -
Exchange for prpp_c_ecoli2 from single species ecoli2 to exchange compartment | 5-Phospho-alpha-D-ribose1-diphosphate [internal_Species] + EXCHG_ecoli2_prpp_c_to_prpp_PSEUDOMET_REV [exchg] => Exchange compartment metabolite prpp [exchange] + EXCHG_ecoli2_prpp_c_to_prpp_PSEUDOMET_FWD [exchg] | several | - | - | - Closed in the default model.
prpp_c_to_prpp_PSEUDOREAC2_FWD_ecoli2 | EXCHG_ecoli2_prpp_c_to_prpp_PSEUDOMET_FWD [exchg] + 0.333333 H2O [internal_Species] + 0.333333 ATP [internal_Species] => 0.333333 ADP [internal_Species] + 0.333333 H+ [internal_Species] + 0.333333 Phosphate [internal_Species] | several | - | - | -
Exchange for moadcoo_c_ecoli2 from single species ecoli2 to exchange compartment | MoaDProteinwithcarboxylate [internal_Species] + EXCHG_ecoli2_moadcoo_c_to_moadcoo_PSEUDOMET_REV [exchg] => Exchange compartment metabolite moadcoo [exchange] + EXCHG_ecoli2_moadcoo_c_to_moadcoo_PSEUDOMET_FWD [exchg] | several | - | - | - Closed in the default model.
moadcoo_c_to_moadcoo_PSEUDOREAC2_FWD_ecoli2 | EXCHG_ecoli2_moadcoo_c_to_moadcoo_PSEUDOMET_FWD [exchg] + 0.333333 H2O [internal_Species] + 0.333333 ATP [internal_Species] => 0.333333 ADP [internal_Species] + 0.333333 H+ [internal_Species] + 0.333333 Phosphate [internal_Species] | several | - | - | -
Exchange for 5caiz_c_ecoli2 from single species ecoli2 to exchange compartment | 5-phosphoribosyl-5-carboxyaminoimidazole [internal_Species] + EXCHG_ecoli2_5caiz_c_to_5caiz_PSEUDOMET_REV [exchg] => Exchange compartment metabolite 5caiz [exchange] + EXCHG_ecoli2_5caiz_c_to_5caiz_PSEUDOMET_FWD [exchg] | several | - | - | - Closed in the default model.
5caiz_c_to_5caiz_PSEUDOREAC2_FWD_ecoli2 | EXCHG_ecoli2_5caiz_c_to_5caiz_PSEUDOMET_FWD [exchg] + 0.333333 H2O [internal_Species] + 0.333333 ATP [internal_Species] => 0.333333 ADP [internal_Species] + 0.333333 H+ [internal_Species] + 0.333333 Phosphate [internal_Species] | several | - | - | -
Exchange for fmn_c_ecoli2 from single species ecoli2 to exchange compartment | FMN [internal_Species] + EXCHG_ecoli2_fmn_c_to_fmn_PSEUDOMET_REV [exchg] => Exchange compartment metabolite fmn [exchange] + EXCHG_ecoli2_fmn_c_to_fmn_PSEUDOMET_FWD [exchg] | several | - | - | - Closed in the default model.
fmn_c_to_fmn_PSEUDOREAC2_FWD_ecoli2 | EXCHG_ecoli2_fmn_c_to_fmn_PSEUDOMET_FWD [exchg] + 0.333333 H2O [internal_Species] + 0.333333 ATP [internal_Species] => 0.333333 ADP [internal_Species] + 0.333333 H+ [internal_Species] + 0.333333 Phosphate [internal_Species] | several | - | - | -
Exchange for cdpdhdec9eg_c_ecoli2 from single species ecoli2 to exchange compartment | CDP-1,2-dihexadec-9-enoylglycerol [internal_Species] + EXCHG_ecoli2_cdpdhdec9eg_c_to_cdpdhdec9eg_PSEUDOMET_REV [exchg] => Exchange compartment metabolite cdpdhdec9eg [exchange] + EXCHG_ecoli2_cdpdhdec9eg_c_to_cdpdhdec9eg_PSEUDOMET_FWD [exchg] | several | - | - | - Closed in the default model.
cdpdhdec9eg_c_to_cdpdhdec9eg_PSEUDOREAC2_FWD_ecoli2 | EXCHG_ecoli2_cdpdhdec9eg_c_to_cdpdhdec9eg_PSEUDOMET_FWD [exchg] + 0.333333 H2O [internal_Species] + 0.333333 ATP [internal_Species] => 0.333333 ADP [internal_Species] + 0.333333 H+ [internal_Species] + 0.333333 Phosphate [internal_Species] | several | - | - | -
Exchange for frdp_c_ecoli2 from single species ecoli2 to exchange compartment | Farnesyldiphosphate [internal_Species] + EXCHG_ecoli2_frdp_c_to_frdp_PSEUDOMET_REV [exchg] => Exchange compartment metabolite frdp [exchange] + EXCHG_ecoli2_frdp_c_to_frdp_PSEUDOMET_FWD [exchg] | several | - | - | - Closed in the default model.
frdp_c_to_frdp_PSEUDOREAC2_FWD_ecoli2 | EXCHG_ecoli2_frdp_c_to_frdp_PSEUDOMET_FWD [exchg] + 0.333333 H2O [internal_Species] + 0.333333 ATP [internal_Species] => 0.333333 ADP [internal_Species] + 0.333333 H+ [internal_Species] + 0.333333 Phosphate [internal_Species] | several | - | - | -
Exchange for dhgly_c_ecoli2 from single species ecoli2 to exchange compartment | dehydroglycine [internal_Species] + EXCHG_ecoli2_dhgly_c_to_dhgly_PSEUDOMET_REV [exchg] => Exchange compartment metabolite dhgly [exchange] + EXCHG_ecoli2_dhgly_c_to_dhgly_PSEUDOMET_FWD [exchg] | several | - | - | - Closed in the default model.
dhgly_c_to_dhgly_PSEUDOREAC2_FWD_ecoli2 | EXCHG_ecoli2_dhgly_c_to_dhgly_PSEUDOMET_FWD [exchg] + 0.333333 H2O [internal_Species] + 0.333333 ATP [internal_Species] => 0.333333 ADP [internal_Species] + 0.333333 H+ [internal_Species] + 0.333333 Phosphate [internal_Species] | several | - | - | -
Exchange for ahcys_c_ecoli2 from single species ecoli2 to exchange compartment | S-Adenosyl-L-homocysteine [internal_Species] + EXCHG_ecoli2_ahcys_c_to_ahcys_PSEUDOMET_REV [exchg] => Exchange compartment metabolite ahcys [exchange] + EXCHG_ecoli2_ahcys_c_to_ahcys_PSEUDOMET_FWD [exchg] | several | - | - | - Closed in the default model.
ahcys_c_to_ahcys_PSEUDOREAC2_FWD_ecoli2 | EXCHG_ecoli2_ahcys_c_to_ahcys_PSEUDOMET_FWD [exchg] + 0.333333 H2O [internal_Species] + 0.333333 ATP [internal_Species] => 0.333333 ADP [internal_Species] + 0.333333 H+ [internal_Species] + 0.333333 Phosphate [internal_Species] | several | - | - | -
Exchange for dump_c_ecoli2 from single species ecoli2 to exchange compartment | dUMP [internal_Species] + EXCHG_ecoli2_dump_c_to_dump_PSEUDOMET_REV [exchg] => Exchange compartment metabolite dump [exchange] + EXCHG_ecoli2_dump_c_to_dump_PSEUDOMET_FWD [exchg] | several | - | - | - Closed in the default model.
dump_c_to_dump_PSEUDOREAC2_FWD_ecoli2 | EXCHG_ecoli2_dump_c_to_dump_PSEUDOMET_FWD [exchg] + 0.333333 H2O [internal_Species] + 0.333333 ATP [internal_Species] => 0.333333 ADP [internal_Species] + 0.333333 H+ [internal_Species] + 0.333333 Phosphate [internal_Species] | several | - | - | -
Exchange for datp_c_ecoli2 from single species ecoli2 to exchange compartment | dATP [internal_Species] + EXCHG_ecoli2_datp_c_to_datp_PSEUDOMET_REV [exchg] => Exchange compartment metabolite datp [exchange] + EXCHG_ecoli2_datp_c_to_datp_PSEUDOMET_FWD [exchg] | several | - | - | - Closed in the default model.
datp_c_to_datp_PSEUDOREAC2_FWD_ecoli2 | EXCHG_ecoli2_datp_c_to_datp_PSEUDOMET_FWD [exchg] + 0.333333 H2O [internal_Species] + 0.333333 ATP [internal_Species] => 0.333333 ADP [internal_Species] + 0.333333 H+ [internal_Species] + 0.333333 Phosphate [internal_Species] | several | - | - | -
Exchange for udcpdp_c_ecoli2 from single species ecoli2 to exchange compartment | Undecaprenyldiphosphate [internal_Species] + EXCHG_ecoli2_udcpdp_c_to_udcpdp_PSEUDOMET_REV [exchg] => Exchange compartment metabolite udcpdp [exchange] + EXCHG_ecoli2_udcpdp_c_to_udcpdp_PSEUDOMET_FWD [exchg] | several | - | - | - Closed in the default model.
udcpdp_c_to_udcpdp_PSEUDOREAC2_FWD_ecoli2 | EXCHG_ecoli2_udcpdp_c_to_udcpdp_PSEUDOMET_FWD [exchg] + 0.333333 H2O [internal_Species] + 0.333333 ATP [internal_Species] => 0.333333 ADP [internal_Species] + 0.333333 H+ [internal_Species] + 0.333333 Phosphate [internal_Species] | several | - | - | -
Exchange for chor_c_ecoli2 from single species ecoli2 to exchange compartment | chorismate [internal_Species] + EXCHG_ecoli2_chor_c_to_chor_PSEUDOMET_REV [exchg] => Exchange compartment metabolite chor [exchange] + EXCHG_ecoli2_chor_c_to_chor_PSEUDOMET_FWD [exchg] | several | - | - | - Closed in the default model.
chor_c_to_chor_PSEUDOREAC2_FWD_ecoli2 | EXCHG_ecoli2_chor_c_to_chor_PSEUDOMET_FWD [exchg] + 0.333333 H2O [internal_Species] + 0.333333 ATP [internal_Species] => 0.333333 ADP [internal_Species] + 0.333333 H+ [internal_Species] + 0.333333 Phosphate [internal_Species] | several | - | - | -
Exchange for pan4p_c_ecoli2 from single species ecoli2 to exchange compartment | Pantetheine4#-phosphate [internal_Species] + EXCHG_ecoli2_pan4p_c_to_pan4p_PSEUDOMET_REV [exchg] => Exchange compartment metabolite pan4p [exchange] + EXCHG_ecoli2_pan4p_c_to_pan4p_PSEUDOMET_FWD [exchg] | several | - | - | - Closed in the default model.
pan4p_c_to_pan4p_PSEUDOREAC2_FWD_ecoli2 | EXCHG_ecoli2_pan4p_c_to_pan4p_PSEUDOMET_FWD [exchg] + 0.333333 H2O [internal_Species] + 0.333333 ATP [internal_Species] => 0.333333 ADP [internal_Species] + 0.333333 H+ [internal_Species] + 0.333333 Phosphate [internal_Species] | several | - | - | -
Exchange for 23dhmb_c_ecoli2 from single species ecoli2 to exchange compartment | (R)-2,3-Dihydroxy-3-methylbutanoate [internal_Species] + EXCHG_ecoli2_23dhmb_c_to_23dhmb_PSEUDOMET_REV [exchg] => Exchange compartment metabolite 23dhmb [exchange] + EXCHG_ecoli2_23dhmb_c_to_23dhmb_PSEUDOMET_FWD [exchg] | several | - | - | - Closed in the default model.
23dhmb_c_to_23dhmb_PSEUDOREAC2_FWD_ecoli2 | EXCHG_ecoli2_23dhmb_c_to_23dhmb_PSEUDOMET_FWD [exchg] + 0.333333 H2O [internal_Species] + 0.333333 ATP [internal_Species] => 0.333333 ADP [internal_Species] + 0.333333 H+ [internal_Species] + 0.333333 Phosphate [internal_Species] | several | - | - | -
Exchange for dcacoa_c_ecoli2 from single species ecoli2 to exchange compartment | Decanoyl-CoA(n-C10:0CoA) [internal_Species] + EXCHG_ecoli2_dcacoa_c_to_dcacoa_PSEUDOMET_REV [exchg] => Exchange compartment metabolite dcacoa [exchange] + EXCHG_ecoli2_dcacoa_c_to_dcacoa_PSEUDOMET_FWD [exchg] | several | - | - | - Closed in the default model.
dcacoa_c_to_dcacoa_PSEUDOREAC2_FWD_ecoli2 | EXCHG_ecoli2_dcacoa_c_to_dcacoa_PSEUDOMET_FWD [exchg] + 0.333333 H2O [internal_Species] + 0.333333 ATP [internal_Species] => 0.333333 ADP [internal_Species] + 0.333333 H+ [internal_Species] + 0.333333 Phosphate [internal_Species] | several | - | - | -
Exchange for prbatp_c_ecoli2 from single species ecoli2 to exchange compartment | 1-(5-Phosphoribosyl)-ATP [internal_Species] + EXCHG_ecoli2_prbatp_c_to_prbatp_PSEUDOMET_REV [exchg] => Exchange compartment metabolite prbatp [exchange] + EXCHG_ecoli2_prbatp_c_to_prbatp_PSEUDOMET_FWD [exchg] | several | - | - | - Closed in the default model.
prbatp_c_to_prbatp_PSEUDOREAC2_FWD_ecoli2 | EXCHG_ecoli2_prbatp_c_to_prbatp_PSEUDOMET_FWD [exchg] + 0.333333 H2O [internal_Species] + 0.333333 ATP [internal_Species] => 0.333333 ADP [internal_Species] + 0.333333 H+ [internal_Species] + 0.333333 Phosphate [internal_Species] | several | - | - | -
Exchange for ribflv_c_ecoli2 from single species ecoli2 to exchange compartment | Riboflavin [internal_Species] + EXCHG_ecoli2_ribflv_c_to_ribflv_PSEUDOMET_REV [exchg] => Exchange compartment metabolite ribflv [exchange] + EXCHG_ecoli2_ribflv_c_to_ribflv_PSEUDOMET_FWD [exchg] | several | - | - | - Closed in the default model.
ribflv_c_to_ribflv_PSEUDOREAC2_FWD_ecoli2 | EXCHG_ecoli2_ribflv_c_to_ribflv_PSEUDOMET_FWD [exchg] + 0.333333 H2O [internal_Species] + 0.333333 ATP [internal_Species] => 0.333333 ADP [internal_Species] + 0.333333 H+ [internal_Species] + 0.333333 Phosphate [internal_Species] | several | - | - | -
Exchange for 25aics_c_ecoli2 from single species ecoli2 to exchange compartment | (S)-2-[5-Amino-1-(5-phospho-D-ribosyl)imidazole-4-carboxamido]succinate [internal_Species] + EXCHG_ecoli2_25aics_c_to_25aics_PSEUDOMET_REV [exchg] => Exchange compartment metabolite 25aics [exchange] + EXCHG_ecoli2_25aics_c_to_25aics_PSEUDOMET_FWD [exchg] | several | - | - | - Closed in the default model.
25aics_c_to_25aics_PSEUDOREAC2_FWD_ecoli2 | EXCHG_ecoli2_25aics_c_to_25aics_PSEUDOMET_FWD [exchg] + 0.333333 H2O [internal_Species] + 0.333333 ATP [internal_Species] => 0.333333 ADP [internal_Species] + 0.333333 H+ [internal_Species] + 0.333333 Phosphate [internal_Species] | several | - | - | -
Exchange for pppg9_c_ecoli2 from single species ecoli2 to exchange compartment | ProtoporphyrinogenIX [internal_Species] + EXCHG_ecoli2_pppg9_c_to_pppg9_PSEUDOMET_REV [exchg] => Exchange compartment metabolite pppg9 [exchange] + EXCHG_ecoli2_pppg9_c_to_pppg9_PSEUDOMET_FWD [exchg] | several | - | - | - Closed in the default model.
pppg9_c_to_pppg9_PSEUDOREAC2_FWD_ecoli2 | EXCHG_ecoli2_pppg9_c_to_pppg9_PSEUDOMET_FWD [exchg] + 0.333333 H2O [internal_Species] + 0.333333 ATP [internal_Species] => 0.333333 ADP [internal_Species] + 0.333333 H+ [internal_Species] + 0.333333 Phosphate [internal_Species] | several | - | - | -
dttp_c_to_dttp_PSEUDOREAC2_REV_ecoli1 | EXCHG_ecoli1_dttp_c_to_dttp_PSEUDOMET_REV [exchg] + 0.333333 H2O [internal_Species] + 0.333333 ATP [internal_Species] => 0.333333 ADP [internal_Species] + 0.333333 H+ [internal_Species] + 0.333333 Phosphate [internal_Species] | several | - | - | -
acald_c_to_acald_PSEUDOREAC2_REV_ecoli1 | EXCHG_ecoli1_acald_c_to_acald_PSEUDOMET_REV [exchg] + 0.333333 H2O [internal_Species] + 0.333333 ATP [internal_Species] => 0.333333 ADP [internal_Species] + 0.333333 H+ [internal_Species] + 0.333333 Phosphate [internal_Species] | several | - | - | -
phom_c_to_phom_PSEUDOREAC2_REV_ecoli1 | EXCHG_ecoli1_phom_c_to_phom_PSEUDOMET_REV [exchg] + 0.333333 H2O [internal_Species] + 0.333333 ATP [internal_Species] => 0.333333 ADP [internal_Species] + 0.333333 H+ [internal_Species] + 0.333333 Phosphate [internal_Species] | several | - | - | -
scl_c_to_scl_PSEUDOREAC2_REV_ecoli1 | EXCHG_ecoli1_scl_c_to_scl_PSEUDOMET_REV [exchg] + 0.333333 H2O [internal_Species] + 0.333333 ATP [internal_Species] => 0.333333 ADP [internal_Species] + 0.333333 H+ [internal_Species] + 0.333333 Phosphate [internal_Species] | several | - | - | -
ckdo_c_to_ckdo_PSEUDOREAC2_REV_ecoli1 | EXCHG_ecoli1_ckdo_c_to_ckdo_PSEUDOMET_REV [exchg] + 0.333333 H2O [internal_Species] + 0.333333 ATP [internal_Species] => 0.333333 ADP [internal_Species] + 0.333333 H+ [internal_Species] + 0.333333 Phosphate [internal_Species] | several | - | - | -
pyr_c_to_pyr_PSEUDOREAC2_REV_ecoli1 | EXCHG_ecoli1_pyr_c_to_pyr_PSEUDOMET_REV [exchg] + 0.333333 H2O [internal_Species] + 0.333333 ATP [internal_Species] => 0.333333 ADP [internal_Species] + 0.333333 H+ [internal_Species] + 0.333333 Phosphate [internal_Species] | several | - | - | -
forBIO_c_to_forBIO_PSEUDOREAC2_REV_ecoli1 | EXCHG_ecoli1_forBIO_c_to_forBIO_PSEUDOMET_REV [exchg] + 0.333333 H2O [internal_Species] + 0.333333 ATP [internal_Species] => 0.333333 ADP [internal_Species] + 0.333333 H+ [internal_Species] + 0.333333 Phosphate [internal_Species] | several | - | - | -
3hmrsACP_c_to_3hmrsACP_PSEUDOREAC2_REV_ecoli1 | EXCHG_ecoli1_3hmrsACP_c_to_3hmrsACP_PSEUDOMET_REV [exchg] + 0.333333 H2O [internal_Species] + 0.333333 ATP [internal_Species] => 0.333333 ADP [internal_Species] + 0.333333 H+ [internal_Species] + 0.333333 Phosphate [internal_Species] | several | - | - | -
3php_c_to_3php_PSEUDOREAC2_REV_ecoli1 | EXCHG_ecoli1_3php_c_to_3php_PSEUDOMET_REV [exchg] + 0.333333 H2O [internal_Species] + 0.333333 ATP [internal_Species] => 0.333333 ADP [internal_Species] + 0.333333 H+ [internal_Species] + 0.333333 Phosphate [internal_Species] | several | - | - | -
uaagmda_c_to_uaagmda_PSEUDOREAC2_REV_ecoli1 | EXCHG_ecoli1_uaagmda_c_to_uaagmda_PSEUDOMET_REV [exchg] + 0.333333 H2O [internal_Species] + 0.333333 ATP [internal_Species] => 0.333333 ADP [internal_Species] + 0.333333 H+ [internal_Species] + 0.333333 Phosphate [internal_Species] | several | - | - | -
4mpetz_c_to_4mpetz_PSEUDOREAC2_REV_ecoli1 | EXCHG_ecoli1_4mpetz_c_to_4mpetz_PSEUDOMET_REV [exchg] + 0.333333 H2O [internal_Species] + 0.333333 ATP [internal_Species] => 0.333333 ADP [internal_Species] + 0.333333 H+ [internal_Species] + 0.333333 Phosphate [internal_Species] | several | - | - | -
nicrnt_c_to_nicrnt_PSEUDOREAC2_REV_ecoli1 | EXCHG_ecoli1_nicrnt_c_to_nicrnt_PSEUDOMET_REV [exchg] + 0.333333 H2O [internal_Species] + 0.333333 ATP [internal_Species] => 0.333333 ADP [internal_Species] + 0.333333 H+ [internal_Species] + 0.333333 Phosphate [internal_Species] | several | - | - | -
dann_c_to_dann_PSEUDOREAC2_REV_ecoli1 | EXCHG_ecoli1_dann_c_to_dann_PSEUDOMET_REV [exchg] + 0.333333 H2O [internal_Species] + 0.333333 ATP [internal_Species] => 0.333333 ADP [internal_Species] + 0.333333 H+ [internal_Species] + 0.333333 Phosphate [internal_Species] | several | - | - | -
grxox_c_to_grxox_PSEUDOREAC2_REV_ecoli1 | EXCHG_ecoli1_grxox_c_to_grxox_PSEUDOMET_REV [exchg] + 0.333333 H2O [internal_Species] + 0.333333 ATP [internal_Species] => 0.333333 ADP [internal_Species] + 0.333333 H+ [internal_Species] + 0.333333 Phosphate [internal_Species] | several | - | - | -
mdhdhf_c_to_mdhdhf_PSEUDOREAC2_REV_ecoli1 | EXCHG_ecoli1_mdhdhf_c_to_mdhdhf_PSEUDOMET_REV [exchg] + 0.333333 H2O [internal_Species] + 0.333333 ATP [internal_Species] => 0.333333 ADP [internal_Species] + 0.333333 H+ [internal_Species] + 0.333333 Phosphate [internal_Species] | several | - | - | -
fadh2_c_to_fadh2_PSEUDOREAC2_REV_ecoli1 | EXCHG_ecoli1_fadh2_c_to_fadh2_PSEUDOMET_REV [exchg] + 0.333333 H2O [internal_Species] + 0.333333 ATP [internal_Species] => 0.333333 ADP [internal_Species] + 0.333333 H+ [internal_Species] + 0.333333 Phosphate [internal_Species] | several | - | - | -
ddcaACP_c_to_ddcaACP_PSEUDOREAC2_REV_ecoli1 | EXCHG_ecoli1_ddcaACP_c_to_ddcaACP_PSEUDOMET_REV [exchg] + 0.333333 H2O [internal_Species] + 0.333333 ATP [internal_Species] => 0.333333 ADP [internal_Species] + 0.333333 H+ [internal_Species] + 0.333333 Phosphate [internal_Species] | several | - | - | -
nadph_c_to_nadph_PSEUDOREAC2_REV_ecoli1 | EXCHG_ecoli1_nadph_c_to_nadph_PSEUDOMET_REV [exchg] + 0.333333 H2O [internal_Species] + 0.333333 ATP [internal_Species] => 0.333333 ADP [internal_Species] + 0.333333 H+ [internal_Species] + 0.333333 Phosphate [internal_Species] | several | - | - | -
palmACP_c_to_palmACP_PSEUDOREAC2_REV_ecoli1 | EXCHG_ecoli1_palmACP_c_to_palmACP_PSEUDOMET_REV [exchg] + 0.333333 H2O [internal_Species] + 0.333333 ATP [internal_Species] => 0.333333 ADP [internal_Species] + 0.333333 H+ [internal_Species] + 0.333333 Phosphate [internal_Species] | several | - | - | -
fprica_c_to_fprica_PSEUDOREAC2_REV_ecoli1 | EXCHG_ecoli1_fprica_c_to_fprica_PSEUDOMET_REV [exchg] + 0.333333 H2O [internal_Species] + 0.333333 ATP [internal_Species] => 0.333333 ADP [internal_Species] + 0.333333 H+ [internal_Species] + 0.333333 Phosphate [internal_Species] | several | - | - | -
23dhmp_c_to_23dhmp_PSEUDOREAC2_REV_ecoli1 | EXCHG_ecoli1_23dhmp_c_to_23dhmp_PSEUDOMET_REV [exchg] + 0.333333 H2O [internal_Species] + 0.333333 ATP [internal_Species] => 0.333333 ADP [internal_Species] + 0.333333 H+ [internal_Species] + 0.333333 Phosphate [internal_Species] | several | - | - | -
fdp_c_to_fdp_PSEUDOREAC2_REV_ecoli1 | EXCHG_ecoli1_fdp_c_to_fdp_PSEUDOMET_REV [exchg] + 0.333333 H2O [internal_Species] + 0.333333 ATP [internal_Species] => 0.333333 ADP [internal_Species] + 0.333333 H+ [internal_Species] + 0.333333 Phosphate [internal_Species] | several | - | - | -
ppbng_c_to_ppbng_PSEUDOREAC2_REV_ecoli1 | EXCHG_ecoli1_ppbng_c_to_ppbng_PSEUDOMET_REV [exchg] + 0.333333 H2O [internal_Species] + 0.333333 ATP [internal_Species] => 0.333333 ADP [internal_Species] + 0.333333 H+ [internal_Species] + 0.333333 Phosphate [internal_Species] | several | - | - | -
1pyr5c_c_to_1pyr5c_PSEUDOREAC2_REV_ecoli1 | EXCHG_ecoli1_1pyr5c_c_to_1pyr5c_PSEUDOMET_REV [exchg] + 0.333333 H2O [internal_Species] + 0.333333 ATP [internal_Species] => 0.333333 ADP [internal_Species] + 0.333333 H+ [internal_Species] + 0.333333 Phosphate [internal_Species] | several | - | - | -
ade_c_to_ade_PSEUDOREAC2_REV_ecoli1 | EXCHG_ecoli1_ade_c_to_ade_PSEUDOMET_REV [exchg] + 0.333333 H2O [internal_Species] + 0.333333 ATP [internal_Species] => 0.333333 ADP [internal_Species] + 0.333333 H+ [internal_Species] + 0.333333 Phosphate [internal_Species] | several | - | - | -
glx_c_to_glx_PSEUDOREAC2_REV_ecoli1 | EXCHG_ecoli1_glx_c_to_glx_PSEUDOMET_REV [exchg] + 0.333333 H2O [internal_Species] + 0.333333 ATP [internal_Species] => 0.333333 ADP [internal_Species] + 0.333333 H+ [internal_Species] + 0.333333 Phosphate [internal_Species] | several | - | - | -
2mecdp_c_to_2mecdp_PSEUDOREAC2_REV_ecoli1 | EXCHG_ecoli1_2mecdp_c_to_2mecdp_PSEUDOMET_REV [exchg] + 0.333333 H2O [internal_Species] + 0.333333 ATP [internal_Species] => 0.333333 ADP [internal_Species] + 0.333333 H+ [internal_Species] + 0.333333 Phosphate [internal_Species] | several | - | - | -
fgam_c_to_fgam_PSEUDOREAC2_REV_ecoli1 | EXCHG_ecoli1_fgam_c_to_fgam_PSEUDOMET_REV [exchg] + 0.333333 H2O [internal_Species] + 0.333333 ATP [internal_Species] => 0.333333 ADP [internal_Species] + 0.333333 H+ [internal_Species] + 0.333333 Phosphate [internal_Species] | several | - | - | -
dscl_c_to_dscl_PSEUDOREAC2_REV_ecoli1 | EXCHG_ecoli1_dscl_c_to_dscl_PSEUDOMET_REV [exchg] + 0.333333 H2O [internal_Species] + 0.333333 ATP [internal_Species] => 0.333333 ADP [internal_Species] + 0.333333 H+ [internal_Species] + 0.333333 Phosphate [internal_Species] | several | - | - | -
thmpp_c_to_thmpp_PSEUDOREAC2_REV_ecoli1 | EXCHG_ecoli1_thmpp_c_to_thmpp_PSEUDOMET_REV [exchg] + 0.333333 H2O [internal_Species] + 0.333333 ATP [internal_Species] => 0.333333 ADP [internal_Species] + 0.333333 H+ [internal_Species] + 0.333333 Phosphate [internal_Species] | several | - | - | -
nadh_c_to_nadh_PSEUDOREAC2_REV_ecoli1 | EXCHG_ecoli1_nadh_c_to_nadh_PSEUDOMET_REV [exchg] + 0.333333 H2O [internal_Species] + 0.333333 ATP [internal_Species] => 0.333333 ADP [internal_Species] + 0.333333 H+ [internal_Species] + 0.333333 Phosphate [internal_Species] | several | - | - | -
glyc_p_to_glyc_PSEUDOREAC2_REV_ecoli1 | EXCHG_ecoli1_glyc_p_to_glyc_PSEUDOMET_REV [exchg] + 0.333333 H2O [internal_Species] + 0.333333 ATP [internal_Species] => 0.333333 ADP [internal_Species] + 0.333333 H+ [internal_Species] + 0.333333 Phosphate [internal_Species] | several | - | - | -
oc2coa_c_to_oc2coa_PSEUDOREAC2_REV_ecoli1 | EXCHG_ecoli1_oc2coa_c_to_oc2coa_PSEUDOMET_REV [exchg] + 0.333333 H2O [internal_Species] + 0.333333 ATP [internal_Species] => 0.333333 ADP [internal_Species] + 0.333333 H+ [internal_Species] + 0.333333 Phosphate [internal_Species] | several | - | - | -
2me4p_c_to_2me4p_PSEUDOREAC2_REV_ecoli1 | EXCHG_ecoli1_2me4p_c_to_2me4p_PSEUDOMET_REV [exchg] + 0.333333 H2O [internal_Species] + 0.333333 ATP [internal_Species] => 0.333333 ADP [internal_Species] + 0.333333 H+ [internal_Species] + 0.333333 Phosphate [internal_Species] | several | - | - | -
utp_c_to_utp_PSEUDOREAC2_REV_ecoli1 | EXCHG_ecoli1_utp_c_to_utp_PSEUDOMET_REV [exchg] + 0.333333 H2O [internal_Species] + 0.333333 ATP [internal_Species] => 0.333333 ADP [internal_Species] + 0.333333 H+ [internal_Species] + 0.333333 Phosphate [internal_Species] | several | - | - | -
hpmeACP_c_to_hpmeACP_PSEUDOREAC2_REV_ecoli1 | EXCHG_ecoli1_hpmeACP_c_to_hpmeACP_PSEUDOMET_REV [exchg] + 0.333333 H2O [internal_Species] + 0.333333 ATP [internal_Species] => 0.333333 ADP [internal_Species] + 0.333333 H+ [internal_Species] + 0.333333 Phosphate [internal_Species] | several | - | - | -
2ohph_c_to_2ohph_PSEUDOREAC2_REV_ecoli1 | EXCHG_ecoli1_2ohph_c_to_2ohph_PSEUDOMET_REV [exchg] + 0.333333 H2O [internal_Species] + 0.333333 ATP [internal_Species] => 0.333333 ADP [internal_Species] + 0.333333 H+ [internal_Species] + 0.333333 Phosphate [internal_Species] | several | - | - | -
amp_c_to_amp_PSEUDOREAC2_REV_ecoli1 | EXCHG_ecoli1_amp_c_to_amp_PSEUDOMET_REV [exchg] + 0.333333 H2O [internal_Species] + 0.333333 ATP [internal_Species] => 0.333333 ADP [internal_Species] + 0.333333 H+ [internal_Species] + 0.333333 Phosphate [internal_Species] | several | - | - | -